De Novo Triacylglycerol Biosynthesis TG(18:1(11Z)/18:3(6Z,9Z,12Z)/20:3(5Z,8Z,11Z)) (SMP0066169, PW067179)

Organism: Mus musculus
Category: Metabolic

Description:
A triglyceride (TG, triacylglycerol, TAG, or triacylglyceride) is an ester derived from glycerol and three fatty acids. Triglycerides are the main constituents of body fat in humans and other animals, as well as vegetable fat. They are also present in the blood to enable the bidirectional transference of adipose fat and blood glucose from the liver, and are a major component of human skin oils (Wikipedia). De novo biosynthesis of triglycerides is also known as the phosphatidic acid pathway, and it is mainly associated with the liver and adipose tissue. All membrane-localized enzymes are coloured dark green in the image. First, dihydroxyacetone phosphate (or glycerone phosphate) from glycolysis is used by the cytosolic enzyme glycerol-3-phosphate dehydrogenase [NAD(+)] to synthesize sn-glycerol 3-phosphate. Second, the mitochondrial outer membrane enzyme glycerol-3-phosphate acyltransferase esterifies an acyl-group to the sn-1 position of sn-glycerol 3-phosphate to form 1-acyl-sn-glycerol 3-phosphate (lysophosphatidic acid or LPA). The next three steps are localized to the endoplasmic reticulum membrane. The enzyme 1-acyl-sn-glycerol-3-phosphate acyltransferase converts LPA into phosphatidic acid (1,2-diacyl-sn-glycerol 3-phosphate) by esterifying an acyl-group to the sn-2 position of the glycerol backbone. Next, magnesium-dependent phosphatidate phosphatase catalyzes the conversion of phosphatidic acid into diacylglycerol. Last, the enzyme diacylglycerol O-acyltransferase synthesizes triacylglycerol from diacylglycerol and a fatty acyl-CoA.

Proteins:
Diacylglycerol O-acyltransferase 1 (Dgat1, Q9Z2A7); Glycerol-3-phosphate acyltransferase 1, mitochondrial (Gpam, Q61586); Phosphatidate phosphatase LPIN1 (Lpin1, Q91ZP3); 1-acyl-sn-glycerol-3-phosphate acyltransferase beta (Agpat2, Q8K3K7); Glycerol-3-phosphate dehydrogenase [NAD(+)], cytoplasmic (Gpd1, P13707)

Metabolites:
Coenzyme A; DG(18:1(11Z)/18:3(6Z,9Z,12Z)/0:0); Dihydroxyacetone phosphate; Glycerol 3-phosphate; Hydrogen Ion; LPA(18:1(11Z)/0:0); Meadoyl-CoA; NAD; NADH; PA(18:1(11Z)/18:3(6Z,9Z,12Z)); Phosphate; TG(18:1(11Z)/18:3(6Z,9Z,12Z)/20:3(5Z,8Z,11Z)); Water; cis-Vaccenoyl-CoA; gamma-Linolenoyl-CoA

Steps:
1. NADH + Dihydroxyacetone phosphate + Hydrogen Ion => NAD + Glycerol 3-phosphate; catalysed by Glycerol-3-phosphate dehydrogenase [NAD(+)], cytoplasmic (Gpd1)
2. Glycerol 3-phosphate + cis-Vaccenoyl-CoA => Coenzyme A + LPA(18:1(11Z)/0:0); catalysed by Glycerol-3-phosphate acyltransferase 1, mitochondrial (Gpam)
3. Transport: LPA(18:1(11Z)/0:0) [Mitochondrial Outer Membrane] => LPA(18:1(11Z)/0:0) [Endoplasmic Reticulum Membrane]
4. gamma-Linolenoyl-CoA + LPA(18:1(11Z)/0:0) => Coenzyme A + PA(18:1(11Z)/18:3(6Z,9Z,12Z)); catalysed by 1-acyl-sn-glycerol-3-phosphate acyltransferase beta (Agpat2)
5. PA(18:1(11Z)/18:3(6Z,9Z,12Z)) + Water => DG(18:1(11Z)/18:3(6Z,9Z,12Z)/0:0) + Phosphate; catalysed by Phosphatidate phosphatase LPIN1 (Lpin1)
6. DG(18:1(11Z)/18:3(6Z,9Z,12Z)/0:0) + Meadoyl-CoA => Coenzyme A + TG(18:1(11Z)/18:3(6Z,9Z,12Z)/20:3(5Z,8Z,11Z)); catalysed by Diacylglycerol O-acyltransferase 1 (Dgat1)

Linked pathways:
Glycolysis via Dihydroxyacetone phosphate